ROS detoxification in Escherichia coli O103H25 str CVM9340
Subsystem of AGORA2 Escherichia coli O103H25 str CVM9340, a genome-scale metabolic model of Escherichia coli O103H25 str CVM9340, version 2.01. It holds 3 reactions and 10 genes.

1. Superoxide Dismutase, EC 1.15.1.1
   2 H+ + 2 superoxide -> Hydrogen peroxide + O2  (cytosol)
   Genes: BD78_RS05220 or (WP_000007283.1 or BD78_RS07250) or (BD78_RS07300 or BD78_RS17790) or WP_001297064.1 or WP_001296937.1
   KEGG R00275; MetaNetX MNXR104498

2. hydrogen peroxide reductase (thioredoxin), EC 1.11.1.7
   Hydrogen peroxide + Reduced thioredoxin -> 2 H2O + Oxidized thioredoxin  (cytosol)
   Genes: BD78_RS19220
   MetaNetX MNXR84323

3. Hydrogen-Peroxide:Hydrogen-Peroxide Oxidoreductase Ec:1.11.1.6
   2 Hydrogen peroxide -> 2 H2O + O2  (cytosol)
   Genes: (BD78_RS14200 or BD78_RS01295) or (BD78_RS01295 or BD78_RS14200)
   MetaNetX MNXR1045